# Cardiolipin Biosynthesis CL(10:0/18:0/i-21:0/i-24:0) (SMP0178734)

Organism: Homo sapiens
Category: Metabolic

## Description
Cardiolipin (CL) is an important component of the inner mitochondrial membrane where it constitutes about 20% of the total lipid composition. It is essential for the optimal function of numerous enzymes that are involved in mitochondrial energy metabolism (Wikipedia). Cardiolipin biosynthesis occurs mainly in the mitochondria, but there also exists an alternative synthesis route for CDP-diacylglycerol that takes place in the endoplasmic reticulum. This second route may supplement this pathway. All membrane-localized enzymes are coloured dark green in the image. First, dihydroxyacetone phosphate (or glycerone phosphate) from glycolysis is used by the cytosolic enzyme glycerol-3-phosphate dehydrogenase [NAD(+)] to synthesize sn-glycerol 3-phosphate. Second, the mitochondrial outer membrane enzyme glycerol-3-phosphate acyltransferase esterifies an acyl-group to the sn-1 position of sn-glycerol 3-phosphate to form 1-acyl-sn-glycerol 3-phosphate (lysophosphatidic acid or LPA). Third, the enzyme 1-acyl-sn-glycerol-3-phosphate acyltransferase converts LPA into phosphatidic acid (PA or 1,2-diacyl-sn-glycerol 3-phosphate) by esterifying an acyl-group to the sn-2 position of the glycerol backbone. PA is then transferred to the inner mitochondrial membrane to continue cardiolipin synthesis. Fourth, magnesium-dependent phosphatidate cytidylyltransferase catalyzes the conversion of PA into CDP-diacylglycerol. Fifth, CDP-diacylglycerol--glycerol-3-phosphate 3-phosphatidyltransferase synthesizes phosphatidylglycerophosphate (PGP). Sixth, phosphatidylglycerophosphatase and protein-tyrosine phosphatase dephosphorylates PGP to form phosphatidylglycerol (PG). Last, cardiolipin synthase catalyzes the synthesis of cardiolipin by transferring a phosphatidyl group from a second CDP-diacylglycerol to PG. It requires a divalent metal cation cofactor.

## Reactions among these elements
1. Dihydroxyacetone phosphate + NADH => Glycerol 3-phosphate + NAD; catalyst: Glycerol-3-phosphate dehydrogenase [NAD(+)], cytoplasmic (GPD1)
2. Decanoyl-CoA + Glycerol 3-phosphate => Coenzyme A + LysoPA(10:0/0:0); catalyst: Glycerol-3-phosphate acyltransferase (GPAM), glycerol-3-phosphate acyltransferase
3. LysoPA(10:0/0:0) + Stearoyl-CoA => Coenzyme A + PA(10:0/18:0); catalyst: 1-Acyl-sn-glycerol-3-phosphate acyltransferase epsilon

## Proteins
Glycerol-3-phosphate dehydrogenase [NAD(+)], cytoplasmic (GPD1, P21695); 1-Acyl-sn-glycerol-3-phosphate acyltransferase epsilon (AGPAT5, Q9NUQ2); Phosphatidate cytidylyltransferase 2 (CDS2, O95674); CDP-diacylglycerol--glycerol-3-phosphate 3-phosphatidyltransferase, mitochondrial (PGS1, Q32NB8); Phosphatidylglycerophosphatase and protein-tyrosine phosphatase 1 (PTPMT1, Q8WUK0); Cardiolipin synthase (CRLS1, Q9UJA2); Glycerol-3-phosphate acyltransferase

## Genes in the diagram
GPAM

## Metabolites
CDP-DG(10:0/18:0); CDP-DG(i-21:0/i-24:0); Coenzyme A; Cytidine monophosphate; Cytidine triphosphate; Decanoyl-CoA; Dihydroxyacetone phosphate; Glycerol 3-phosphate; Hydrogen Ion; LysoPA(10:0/0:0); NAD; NADH; PA(10:0/18:0); PG(16:0/16:0); PGP(10:0/18:0); Phosphate; Pyrophosphate; Stearoyl-CoA; Water

## References
PMID 16678169, PMID 21173190, PMID 22409430, PMID 18238778, PMID 24549054, PMID 7772607, PMID 14702039, PMID 17974005